AGORA2 Staphylococcus epidermidis NIHLM023: Starch and sucrose metabolism
Organism: Staphylococcus epidermidis NIHLM023
13 reactions and 7 genes.

1. Maltodextrin glucosidase (dextrin) (DEXTRINASE), EC 3.2.1.20
   Dextrin + 5 H2O -> 6 D-glucose  (cytosol)
   Genes: WP_002499779.1
   MetaNetX MNXR94314

2. Sucrose:sucrose 1F-beta-D-fructosyltransferase (S1FBFRCTSLT)
   2 Sucrose <-> 1F-beta-D-Fructosylsucrose + D-glucose  (cytosol)
   Genes: WP_002499948.1 or HMPREF9983_RS02830

3. beta-fructofuranosidase (FFSD), EC 3.2.1.26
   H2O + Sucrose 6-phosphate -> D-Fructose + D-Glucose 6-phosphate  (cytosol)
   MetaNetX MNXR82862

4. 3 phospho D glyceroyl phosphate alpha D glucose 1 phosphate 6 phosphotransferase (G16BPS)
   3-Phospho-D-glyceroyl phosphate + D-Glucose 1-phosphate <-> 3-Phospho-D-glycerate + Alpha-D-Glucose 1,6-bisphosphate  (cytosol)
   Genes: WP_002446661.1 or HMPREF9983_RS06375
   MetaNetX MNXR33785

5. Isomaltose 6-alpha-D-glucanohydrolase (ISOMALT), EC 3.2.1.10
   H2O + Isomaltose, Brachiose -> 2 D-glucose  (cytosol)
   Genes: WP_002499779.1
   MetaNetX MNXR93734

6. maltose-6-phosphate hydrolase (MALT6PH), EC 3.2.1.122
   H2O + Maltose 6-phosphate -> D-Glucose 6-phosphate + D-glucose  (cytosol)
   MetaNetX MNXR93691

7. Maltodextrin glucosidase (maltoheptaose) (MLTG5), EC 3.2.1.1
   H2O + maltoheptaose -> D-glucose + Maltohexaose  (cytosol)
   Genes: WP_002499779.1
   MetaNetX MNXR94230

8. Maltodextrin glucosidase (maltohexaose) (MLTG4), EC 3.2.1.1
   H2O + Maltohexaose -> D-glucose + maltopentaose  (cytosol)
   Genes: WP_002499779.1
   MetaNetX MNXR94229

9. Maltodextrin glucosidase (maltopentaose) (MLTG3), EC 3.2.1.1
   H2O + maltopentaose -> D-glucose + Maltotetraose  (cytosol)
   Genes: WP_002499779.1
   MetaNetX MNXR93798

10. Maltodextrin glucosidase (maltotetraose) (MLTG2), EC 3.2.1.1
   H2O + Maltotetraose -> D-glucose + maltotriose  (cytosol)
   Genes: WP_002499779.1
   MetaNetX MNXR94228

11. Maltodextrin Glucosidase (Maltotriose) (MLTG1), EC 3.2.1.20
   H2O + maltotriose -> D-glucose + Maltose  (cytosol)
   Genes: WP_002499779.1
   MetaNetX MNXR101619

12. Alpha-Glucosidase (MALT), EC 3.2.1.20
   H2O + Maltose -> 2 D-glucose  (cytosol)
   Genes: WP_002499779.1 or HMPREF9983_RS08160
   KEGG R00028; MetaNetX MNXR101350

13. maltose O-acetyltransferase (MALTATr), EC 2.3.1.79
   Acetyl-CoA + Maltose <-> Acetyl-maltose + CoA  (cytosol)
   Genes: HMPREF9983_RS01280
   MetaNetX MNXR3392